45067.5 (emmamglass/PATHGENN): Chloroalkane and chloroalkene degradation
Organism: Legionella lansingensis
8 reactions and 12 genes.
The model file names no subsystems; reactions are grouped by the subsystem or pathway that their identifiers have in BiGG, VMH, KEGG or MetaCyc, so a group may be only a fragment of its pathway.
The model names genes by KEGG entries, such as dia:Dtpsy_1592. These are probably homologs, not this organism's own genes.

- cis-1,3-Dichloropropene + H2O ⇌ H+ + Cl- + cis-3-Chloro-2-propene-1-ol in the cytosol. cis-1,3-Dichloropropene chlorohydrolase (EC 3.8.1.5), encoded by dia:Dtpsy_1592 or mii:BTJ40_09605.
- Dutch liquid + H2O ⇌ 2-Chloroethanol + H+ + Cl- in the cytosol. 1,2-Dichloroethane halidohydrolase (EC 3.8.1.5), encoded by dia:Dtpsy_1592 or mii:BTJ40_09605.
- trans-1,3-Dichloropropene + H2O ⇌ trans-3-Chloro-2-propene-1-ol + H+ + Cl- in the cytosol. trans-1,3-Dichloropropene chlorohydrolase (EC 3.8.1.5), encoded by dia:Dtpsy_1592 or mii:BTJ40_09605.
- Pyrroloquinoline-quinone + 2-Chloroethanol → 2-Chloroethanal + PQQH2 in the cytosol. 2-Chloroethanol:Cytochrome C Oxidoreductase (EC 1.1.2.8), encoded by bid:Bind_1201.
- 2-Chloroethanal + H2O + NAD ⇌ Chloroacetic acid + NADH + 2 H+ in the cytosol. Chloroacetaldehyde:NAD+ oxidoreductase (EC 1.2.1.-, 1.2.1.3), encoded by bxe:Bxe_A0172 or llg:44548918_01114.
- cis-3-Chloro-2-propene-1-ol + NAD ⇌ NADH + H+ + cis-3-Chloroallyl aldehyde in the cytosol. cis-3-Chloro-2-propene-1-ol:NAD+ oxidoreductase (EC 1.1.1.1), encoded by llg:44548918_01117 or hya:HY04AAS1_1631 or reh:H16_B1699 or rpe:RPE_2019 or btro:FJR70_10400 or ret:RHE_CH02884.
- cis-3-Chloroallyl aldehyde + H2O → cis-3-Chloroacrylic acid + 3 H+ in the cytosol. rxn06890 (EC 1.2.1.3), encoded by bxe:Bxe_A0172 or llg:44548918_01114.
- Ethyne + H2O + ATP + H+ + Reducedferredoxin ⇌ Ethylene + ADP + Phosphate + Oxidizedferredoxin in the cytosol. Reduced Ferredoxin:Acetylene Oxidoreductase (Atp-Hydrolysing) (EC 1.18.6.1), encoded by ehl:EHLA_0587.

Genes: bxe:Bxe_A0172, llg:44548918_01114, llg:44548918_01117, hya:HY04AAS1_1631, reh:H16_B1699, rpe:RPE_2019, btro:FJR70_10400, ret:RHE_CH02884, dia:Dtpsy_1592, mii:BTJ40_09605, ehl:EHLA_0587, bid:Bind_1201